One subsystem of AGORA2 Cronobacter sakazakii E764, a genome-scale metabolic model of Cronobacter sakazakii E764, version 2.01: 13 reactions and 16 genes.

1. 5aizc decarboxylase, EC 4.1.1.21
   5-amino-1-(5-phospho-D-ribosyl)imidazole-4-carboxylate + H+ => 5-amino-1-(5-phospho-D-ribosyl)imidazole + CO2  (cytosol)
   Genes: (UOK_RS0118920 and UOK_RS0118915) or UOK_RS0118920 or UOK_RS0118915

2. 5-Hydroxyisourate amidohydrolase
   5-Hydroxyisourate + H2O <=> 5-Hydroxy-2-oxo-4-ureido-2,5-dihydro-1H-imidazole-5-carboxylate + H+  (cytosol)
   Genes: WP_007865336.1 or UOK_RS0116730 or WP_038878594.1

3. Adenosine Deaminase, EC 3.5.4.4
   Adenosine + H2O + H+ => Inosine + Ammonium  (cytosol)
   Genes: WP_007867511.1 or UOK_RS0115245

4. Purine-Nucleoside Phosphorylase (Inosine), EC 2.4.2.1, 2.4.2.15
   Inosine + phosphate <=> Hypoxanthine + alpha-D-Ribose 1-phosphate  (cytosol)
   Genes: UOK_RS0108595 or WP_004386471.1

5. Purine-Nucleoside Phosphorylase (Deoxyinosine), EC 2.4.2.1, 2.4.2.4
   Deoxyinosine + phosphate <=> 2-Deoxy-D-ribose 1-phosphate + Hypoxanthine  (cytosol)
   Genes: UOK_RS0108595 or WP_004386471.1

6. Purine-Nucleoside Phosphorylase (Deoxyadenosine), EC 2.4.2.1
   2-deoxyadenosine + phosphate <=> 2-Deoxy-D-ribose 1-phosphate + Adenine  (cytosol)
   Genes: UOK_RS0108595 or WP_004386471.1

7. Purine-Nucleoside Phosphorylase (Deoxyguanosine), EC 2.4.2.1, 2.4.2.4
   Deoxyguanosine + phosphate <=> 2-Deoxy-D-ribose 1-phosphate + Guanine  (cytosol)
   Genes: UOK_RS0108595 or WP_004386471.1

8. Guanine Deaminase, EC 3.5.4.3
   Guanine + H2O + H+ => Ammonium + Xanthine  (cytosol)
   Genes: (WP_007873290.1 or UOK_RS0100470) or (WP_007867511.1 or UOK_RS0115245)

9. xanthine phosphoribosyltransferase, EC 2.4.2.22, 2.4.2.8
   5-Phospho-alpha-D-ribose 1-diphosphate + Xanthine => Diphosphate + Xanthosine 5-phosphate  (cytosol)
   Genes: UOK_RS0109330 or UOK_RS0120450 or gpt

10. Xanthine:NAD+ Oxidoreductase, EC 1.17.1.4
   H2O + NAD+ + Xanthine => H+ + NADH + Urate  (cytosol)
   Genes: UOK_RS0105495

11. Purine-Nucleoside Phosphorylase (Guanosine), EC 2.4.2.1, 2.4.2.15
   Guanosine + phosphate <=> Guanine + alpha-D-Ribose 1-phosphate  (cytosol)
   Genes: UOK_RS0108595 or WP_004386471.1

12. Purine nucleoside:orthophosphate ribosyltransferase
   Nebularine + phosphate <=> Purine + alpha-D-Ribose 1-phosphate  (cytosol)
   Genes: WP_004386471.1

13. adenosine hydrolase, EC 3.2.2.8
   Adenosine + H2O => Adenine + D-ribose  (cytosol)
   Genes: UOK_RS0108870

Subsystem: Purine catabolism